A KEGG organism pathway
Organism: Campylobacter lari CCUG 22395 (Prokaryotes > Bacteria > Campylobacterota > Campylobacter) (part 4 of 4)
Projected from a reference pathway through KEGG orthologs, so not all of it need apply to this organism.

Further reactions
* Xanthine <=> Xanthosine 5'-phosphate. Xanthosine 5'-phosphate + Diphosphate <=> Xanthine + 5-Phospho-alpha-D-ribose 1-diphosphate (R02142, EC 2.4.2.22). Catalysed by xanthine phosphoribosyltransferase: UPTC4110_0425.
* Xanthosine 5'-phosphate <=> Xanthosine. Xanthosine 5'-phosphate + H2O <=> Xanthosine + Orthophosphate (R02719, EC 3.1.3.5). Catalysed by 5'/3'-nucleotidase: surE.
* dGTP <=> dGMP. dGTP + H2O <=> dGMP + Diphosphate (R01855, EC 3.6.1.-). Catalysed by XTP/dITP diphosphohydrolase: UPTC4110_1264.
* Deoxyguanosine <=> dGMP. dGMP + H2O <=> Deoxyguanosine + Orthophosphate (R01968, EC 3.1.3.5). Catalysed by 5'/3'-nucleotidase: surE.
* GTP <=> dGTP. GTP + Formate <=> dGTP + CO2 + H2O (R11633, EC 1.1.98.6). Catalysed by ribonucleoside-triphosphate reductase (formate): nrdD (UPTC4110_0051).
* Tetrahydrofolate <=> 10-Formyltetrahydrofolate. 10-Formyltetrahydrofolate + H2O <=> Formate + Tetrahydrofolate (R00944, EC 3.5.1.10). Catalysed by formyltetrahydrofolate deformylase: purU (UPTC4110_0985).
* Folinic acid <=> 5,10-Methenyltetrahydrofolate. ATP + Folinic acid + H+ <=> ADP + Orthophosphate + 5,10-Methenyltetrahydrofolate (R02301, EC 6.3.3.2). Catalysed by 5-formyltetrahydrofolate cyclo-ligase: UPTC4110_1200.
* Tetrahydrofolate <=> 10-Formyltetrahydrofolate. L-Methionyl-tRNA + 10-Formyltetrahydrofolate <=> Tetrahydrofolate + N-Formylmethionyl-tRNA (R03940, EC 2.1.2.9). Catalysed by methionyl-tRNA formyltransferase: fmt (UPTC4110_0184).
* Tetrahydrofolate <=> 5,10-Methenyltetrahydrofolate. 5'-Phosphoribosylglycinamide + 5,10-Methenyltetrahydrofolate + H2O <=> 5'-Phosphoribosyl-N-formylglycinamide + Tetrahydrofolate (R04326, EC 2.1.2.2). Catalysed by phosphoribosylglycinamide formyltransferase 1: purN.
* Adenylyl sulfate <=> P1,P4-Bis(5'-adenosyl)tetraphosphate. Adenylyl sulfate + ATP <=> Sulfate + P1,P4-Bis(5'-adenosyl)tetraphosphate (R01618, EC 2.7.7.53). Catalysed by ATP adenylyltransferase: UPTC4110_0904.
* Adenosine <=> Adenine. Adenosine + Orthophosphate <=> Adenine + alpha-D-Ribose 1-phosphate (R01561, EC 2.4.2.1). Catalysed by purine-nucleoside/S-methyl-5'-thioadenosine phosphorylase / adenosine deaminase: UPTC4110_1083.
* AMP <=> Adenine. AMP + Diphosphate <=> Adenine + 5-Phospho-alpha-D-ribose 1-diphosphate (R00190, EC 2.4.2.7). Catalysed by adenine phosphoribosyltransferase: apt (UPTC4110_0695).
* P1,P4-Bis(5'-adenosyl)tetraphosphate <=> ADP. ADP + ATP <=> Orthophosphate + P1,P4-Bis(5'-adenosyl)tetraphosphate (R00126, EC 2.7.7.53). Catalysed by ATP adenylyltransferase: UPTC4110_0904.
* 3',5'-Cyclic AMP <=> AMP. 3',5'-Cyclic AMP + H2O <=> AMP (R00191, EC 3.1.4.17). Catalysed by 3',5'-cyclic-nucleotide phosphodiesterase: UPTC4110_0917.
* dATP <=> dADP. dATP + Pyruvate <=> dADP + Phosphoenolpyruvate (R01138, EC 2.7.1.40). Catalysed by pyruvate kinase: pykF.
* dADP <=> dAMP. ATP + dAMP <=> ADP + dADP (R01547, EC 2.7.4.3). Catalysed by adenylate kinase: adk.
* dAMP <=> Deoxyadenosine. dAMP + H2O <=> Deoxyadenosine + Orthophosphate (R02088, EC 3.1.3.5). Catalysed by 5'/3'-nucleotidase: surE.
* ATP <=> dATP. ATP + Formate <=> dATP + CO2 + H2O (R11634, EC 1.1.98.6). Catalysed by ribonucleoside-triphosphate reductase (formate): nrdD.
* 1-(5'-Phosphoribosyl)-5-amino-4-imidazolecarboxamide <=> 5-Amino-4-imidazolecarboxyamide. 1-(5'-Phosphoribosyl)-5-amino-4-imidazolecarboxamide + Diphosphate <=> 5-Amino-4-imidazolecarboxyamide + 5-Phospho-alpha-D-ribose 1-diphosphate (R04378, EC 2.4.2.7). Catalysed by adenine phosphoribosyltransferase: apt.
* Dimethylallyl diphosphate <=> tRNA containing 6-isopentenyladenosine. Dimethylallyl diphosphate + tRNA adenine <=> Diphosphate + tRNA containing 6-isopentenyladenosine (R01122, EC 2.5.1.75). Catalysed by tRNA dimethylallyltransferase: miaA (UPTC4110_1408).
* D-Fructose 1-phosphate <=> Glycerone phosphate. D-Fructose 1-phosphate <=> Glycerone phosphate + D-Glyceraldehyde (R02568, EC 4.1.2.13). Catalysed by fructose-bisphosphate aldolase, class II: fbaA.
* CTP <=> CMP. CTP + H2O <=> CMP + Diphosphate (R00515, EC 3.6.1.-). Catalysed by nucleoside triphosphate pyrophosphatase: maf (UPTC4110_1052).
* CMP <=> Cytidine. CMP + H2O <=> Cytidine + Orthophosphate (R00511, EC 3.1.3.5). Catalysed by 5'/3'-nucleotidase: surE.
* dCTP <=> dUTP. dCTP + H2O <=> dUTP + Ammonia (R02325, EC 3.5.4.13). Catalysed by dCTP deaminase: dcd (UPTC4110_1283).
* dUDP <=> dUMP. ATP + dUMP <=> ADP + dUDP (R02098, EC 2.7.4.9). Catalysed by dTMP kinase: tmk.
* dUTP <=> UTP. UTP + Formate <=> dUTP + CO2 + H2O (R11635, EC 1.1.98.6). Catalysed by ribonucleoside-triphosphate reductase (formate): nrdD.
* CTP <=> dCTP. CTP + Formate <=> dCTP + CO2 + H2O (R11636, EC 1.1.98.6). Catalysed by ribonucleoside-triphosphate reductase (formate): nrdD.
* D-Lysine <=> 6-Amino-2-oxohexanoate. D-Lysine + 2-Oxo acid <=> 6-Amino-2-oxohexanoate + D-Amino acid (R02851, EC 2.6.1.21). Catalysed by D-alanine transaminase: UPTC4110_1158.
* L-Serine <=> Dehydroalanine. L-Serine <=> Dehydroalanine + H2O (R00590, EC 4.3.1.17). Catalysed by L-serine dehydratase: sdaA.
* L-Serine <=> 5,10-Methylenetetrahydromethanopterin. L-Serine + 5,6,7,8-Tetrahydromethanopterin <=> 5,10-Methylenetetrahydromethanopterin + Glycine + H2O (R09099, EC 2.1.2.1). Catalysed by glycine hydroxymethyltransferase: glyA.
* Uroporphyrinogen I <=> Coproporphyrinogen I. Uroporphyrinogen I <=> Coproporphyrinogen I + 4 CO2 (R04972, EC 4.1.1.37). Catalysed by uroporphyrinogen decarboxylase: hemE.
* Hydroxyproline <=> L-1-Pyrroline-3-hydroxy-5-carboxylate. Hydroxyproline + NAD+ <=> L-1-Pyrroline-3-hydroxy-5-carboxylate + NADH + H+ (R03291, EC 1.5.1.2). Catalysed by pyrroline-5-carboxylate reductase: proC.
* Hydroxyproline <=> L-1-Pyrroline-3-hydroxy-5-carboxylate. Hydroxyproline + NADP+ <=> L-1-Pyrroline-3-hydroxy-5-carboxylate + NADPH + H+ (R03293, EC 1.5.1.2). Catalysed by pyrroline-5-carboxylate reductase: proC.
* alpha-D-Ribose 1-phosphate <=> D-Ribose 5-phosphate (R01057, EC 5.4.2.2). Catalysed by phosphomannomutase / phosphoglucomutase: UPTC4110_0263.
* UMP <=> UTP. UTP + H2O <=> UMP + Diphosphate (R00662, EC 3.6.1.-). Catalysed by nucleoside triphosphate pyrophosphatase: maf.
* UMP <=> Uridine. UMP + H2O <=> Uridine + Orthophosphate (R00963, EC 3.1.3.5). Catalysed by 5'/3'-nucleotidase: surE.
* Thiamin diphosphate <=> Thiamin triphosphate. Thiamin diphosphate + ADP <=> Thiamin triphosphate + AMP (R11319, EC 2.7.4.3). Catalysed by adenylate kinase: adk.
* 2-Polyprenyl-6-methoxy-1,4-benzoquinone <=> 2-Polyprenyl-3-methyl-6-methoxy-1,4-benzoquinone. 2-Polyprenyl-6-methoxy-1,4-benzoquinone + S-Adenosyl-L-methionine <=> 2-Polyprenyl-3-methyl-6-methoxy-1,4-benzoquinone + S-Adenosyl-L-homocysteine (R08774). Catalysed by demethylmenaquinone methyltransferase / 2-methoxy-6-polyprenyl-1,4-benzoquinol methylase: ubiE.
* meso-2,6-Diaminoheptanedioate <=> UDP-N-acetylmuramoyl-L-alanyl-gamma-D-glutamyl-meso-2,6-diaminopimelate. ATP + UDP-N-acetylmuramoyl-L-alanyl-D-glutamate + meso-2,6-Diaminoheptanedioate <=> ADP + Orthophosphate + UDP-N-acetylmuramoyl-L-alanyl-gamma-D-glutamyl-meso-2,6-diaminopimelate (R02788, EC 6.3.2.13). Catalysed by UDP-N-acetylmuramoyl-L-alanyl-D-glutamate--2,6-diaminopimelate ligase: murE (UPTC4110_0111).
* UDP-N-acetylmuramoyl-L-alanyl-gamma-D-glutamyl-meso-2,6-diaminopimelate <=> UDP-N-acetylmuramoyl-L-alanyl-D-glutamyl-6-carboxy-L-lysyl-D-alanyl-D-alanine. ATP + UDP-N-acetylmuramoyl-L-alanyl-gamma-D-glutamyl-meso-2,6-diaminopimelate + D-Alanyl-D-alanine <=> ADP + Orthophosphate + UDP-N-acetylmuramoyl-L-alanyl-D-glutamyl-6-carboxy-L-lysyl-D-alanyl-D-alanine (R04617, EC 6.3.2.10). Catalysed by UDP-N-acetylmuramoyl-tripeptide--D-alanyl-D-alanine ligase: murF (UPTC4110_0648).
* UDP-N-acetylmuramoyl-L-alanyl-D-glutamyl-6-carboxy-L-lysyl-D-alanyl-D-alanine <=> Undecaprenyl-diphospho-N-acetylmuramoyl-L-alanyl-D-glutamyl-meso-2,6-diaminopimeloyl-D-alanyl-D-alanine. UDP-N-acetylmuramoyl-L-alanyl-D-glutamyl-6-carboxy-L-lysyl-D-alanyl-D-alanine + di-trans,poly-cis-Undecaprenyl phosphate <=> UMP + Undecaprenyl-diphospho-N-acetylmuramoyl-L-alanyl-D-glutamyl-meso-2,6-diaminopimeloyl-D-alanyl-D-alanine (R05630, EC 2.7.8.13). Catalysed by phospho-N-acetylmuramoyl-pentapeptide-transferase: mraY (UPTC4110_0273).
* Undecaprenyl-diphospho-N-acetylmuramoyl-L-alanyl-D-glutamyl-meso-2,6-diaminopimeloyl-D-alanyl-D-alanine <=> Undecaprenyl-diphospho-N-acetylmuramoyl-(N-acetylglucosamine)-L-alanyl-D-glutamyl-meso-2,6-diaminopimeloyl-D-alanyl-D-alanine. Undecaprenyl-diphospho-N-acetylmuramoyl-L-alanyl-D-glutamyl-meso-2,6-diaminopimeloyl-D-alanyl-D-alanine + UDP-N-acetyl-alpha-D-glucosamine <=> Undecaprenyl-diphospho-N-acetylmuramoyl-(N-acetylglucosamine)-L-alanyl-D-glutamyl-meso-2,6-diaminopimeloyl-D-alanyl-D-alanine + UDP (R05032, EC 2.4.1.227). Catalysed by UDP-N-acetylglucosamine--N-acetylmuramyl-(pentapeptide) pyrophosphoryl-undecaprenol N-acetylglucosamine transferase: murG (UPTC4110_0768).
* 3-Indoleacetonitrile <=> Indole-3-acetate. 3-Indoleacetonitrile + 2 H2O <=> Indole-3-acetate + Ammonia (R03093, EC 3.5.5.1). Catalysed by nitrilase: UPTC4110_1140.
* 3-Hydroxyanthranilate <=> Cinnavalininate. 2 3-Hydroxyanthranilate + 4 Oxygen <=> Cinnavalininate + 2 Superoxide + 2 Hydrogen peroxide + 2 H+ (R02670, EC 1.11.1.6). Catalysed by catalase: katA (UPTC4110_0279), UPTC4110_1373.
* Nicotinate D-ribonucleotide <=> Nicotinate. Nicotinate D-ribonucleotide + Diphosphate + ADP + Orthophosphate <=> Nicotinate + 5-Phospho-alpha-D-ribose 1-diphosphate + ATP + H2O + H+ (R01724, EC 6.3.4.21). Catalysed by nicotinate phosphoribosyltransferase: pncBI (UPTC4110_1167).
* Nicotinate <=> Nicotinamide. Nicotinamide + H2O <=> Nicotinate + Ammonia (R01268, EC 3.5.1.19). Catalysed by nicotinamidase/pyrazinamidase: pncA (UPTC4110_0205).
* Nicotinate D-ribonucleotide <=> Nicotinate D-ribonucleoside. Nicotinate D-ribonucleotide + H2O <=> Nicotinate D-ribonucleoside + Orthophosphate (R03346, EC 3.1.3.5). Catalysed by 5'/3'-nucleotidase: surE.
* NAD+ <=> NADP+. ATP + NAD+ <=> ADP + NADP+ (R00104, EC 2.7.1.23). Catalysed by NAD+ kinase: ppnK (UPTC4110_0661).
* NAD+ <=> Nicotinamide. NAD+ + Histone N6-acetyl-L-lysine + H2O <=> Nicotinamide + Histone-L-lysine + O-Acetyl-ADP-ribose + H+ (R10633, EC 2.3.1.286). Catalysed by NAD-dependent protein deacetylase/lipoamidase: npdA (UPTC4110_1136).
* NAD+ <=> Nicotinamide. NAD+ + Protein N6-acetyl-L-lysine + H2O <=> Nicotinamide + Protein lysine + O-Acetyl-ADP-ribose + H+ (R10634, EC 2.3.1.286). Catalysed by NAD-dependent protein deacetylase/lipoamidase: npdA.
* dGDP <=> dGTP. dGTP + Pyruvate <=> dGDP + Phosphoenolpyruvate (R01858, EC 2.7.1.40). Catalysed by pyruvate kinase: pykF.
* dGDP <=> dGMP. ATP + dGMP <=> ADP + dGDP (R02090, EC 2.7.4.8). Catalysed by guanylate kinase: gmk.
* L-Alanine <=> D-Alanine (R00401, EC 5.1.1.1). Catalysed by alanine racemase: alr (UPTC4110_1117).
* Formate <=> CO2. Formate + NAD+ <=> H+ + CO2 + NADH (R00519, EC 1.17.1.9). Catalysed by formate dehydrogenase major subunit: fdhF (UPTC4110_0354); formate dehydrogenase iron-sulfur subunit: fdhG (UPTC4110_0355); formate dehydrogenase subunit gamma: fdhC (UPTC4110_0351).
* D-Arginine <=> 5-Guanidino-2-oxopentanoate. D-Arginine + 2-Oxo acid <=> 5-Guanidino-2-oxopentanoate + D-Amino acid (R02924, EC 2.6.1.21). Catalysed by D-alanine transaminase: UPTC4110_1158.
* Indole <=> L-Tryptophan. L-Serine + Indole <=> L-Tryptophan + H2O (R00674, EC 4.2.1.20). Catalysed by tryptophan synthase beta chain: trpB.
* O-Phospho-L-serine <=> L-Cysteine. O-Phospho-L-serine + Hydrogen sulfide <=> L-Cysteine + Orthophosphate (R07274, EC 2.5.1.47). Catalysed by cysteine synthase: cysK.
* Thiamine <=> 5-(2-Hydroxyethyl)-4-methylthiazole + 4-Amino-5-hydroxymethyl-2-methylpyrimidine. Thiamine + H2O <=> 4-Amino-5-hydroxymethyl-2-methylpyrimidine + 5-(2-Hydroxyethyl)-4-methylthiazole + H+ (R02133, EC 3.5.99.2). Catalysed by thiaminase (transcriptional activator TenA): UPTC4110_0291.
* 4-Amino-5-aminomethyl-2-methylpyrimidine <=> 4-Amino-5-hydroxymethyl-2-methylpyrimidine. 4-Amino-5-aminomethyl-2-methylpyrimidine + H2O <=> 4-Amino-5-hydroxymethyl-2-methylpyrimidine + Ammonia (R09993, EC 3.5.99.2). Catalysed by thiaminase (transcriptional activator TenA): UPTC4110_0291.
* dTTP <=> dTMP. dTTP + H2O <=> dTMP + Diphosphate (R11323, EC 3.6.1.-). Catalysed by nucleoside triphosphate pyrophosphatase: maf.
* Thymidine <=> dTMP. dTMP + H2O <=> Thymidine + Orthophosphate (R01569, EC 3.1.3.5). Catalysed by 5'/3'-nucleotidase: surE.
* 7,8-Diaminononanoate <=> 8-Amino-7-(carboxyamino)nonanoate. 7,8-Diaminononanoate + CO2 <=> 8-Amino-7-(carboxyamino)nonanoate (R12933, EC 6.3.3.3). Catalysed by dethiobiotin synthetase: bioD.
* Biotin <=> Biotinyl-5'-AMP. ATP + Biotin <=> Diphosphate + Biotinyl-5'-AMP (R01074, EC 6.3.4.15). Catalysed by BirA family transcriptional regulator, biotin operon repressor / biotin---[acetyl-CoA-carboxylase] ligase: birA (UPTC4110_0185).
* Biotinyl-5'-AMP <=> Holo-[carboxylase]. Biotinyl-5'-AMP + Apo-[carboxylase] <=> AMP + Holo-[carboxylase] (R05145, EC 6.3.4.15). Catalysed by BirA family transcriptional regulator, biotin operon repressor / biotin---[acetyl-CoA-carboxylase] ligase: birA.
* Urea <=> HCO3-. Urea + 2 H2O <=> HCO3- + 2 Ammonia (R13420, EC 3.5.1.5). Catalysed by urease subunit alpha: ureB (UPTC4110_0006); urease subunit gamma/beta: ureA (UPTC4110_0005).
* HCO3- <=> CO2. HCO3- + H+ <=> CO2 + H2O (R10092, EC 4.2.1.1). Catalysed by carbonic anhydrase: canB (UPTC4110_1477); carbonic anhydrase: cah (UPTC4110_1488).
* Reduced FMN <=> Prenylated FMNH2. Dimethylallyl phosphate + Reduced FMN <=> Prenylated FMNH2 + Orthophosphate (R11225, EC 2.5.1.129). Catalysed by flavin prenyltransferase: ubiX.
* Trimethylamine <=> Trimethylamine N-oxide. Trimethylamine + 2 Ferricytochrome c + H2O <=> Trimethylamine N-oxide + 2 Ferrocytochrome c + 2 H+ (R02560, EC 1.7.2.3). Catalysed by trimethylamine-N-oxide reductase (cytochrome c): UPTC4110_0426.
* Molybdoenzyme molybdenum cofactor <=> Guanylyl molybdenum cofactor. Molybdoenzyme molybdenum cofactor + GTP <=> Guanylyl molybdenum cofactor + Diphosphate (R11581, EC 2.7.7.77). Catalysed by molybdenum cofactor guanylyltransferase: mobA (UPTC4110_1512).
* Propanoate <=> Propanoyl phosphate. ATP + Propanoate <=> ADP + Propanoyl phosphate (R01353, EC 2.7.2.1). Catalysed by acetate kinase: ackA.
* Agmatine <=> N-Carbamoylputrescine. Agmatine + H2O <=> N-Carbamoylputrescine + Ammonia (R01416, EC 3.5.3.12). Catalysed by agmatine deiminase: aguA (UPTC4110_0871).
* N-Carbamoylputrescine <=> Putrescine. N-Carbamoylputrescine + H2O <=> Putrescine + CO2 + Ammonia (R01152, EC 3.5.1.53). Catalysed by N-carbamoylputrescine amidase: aguB (UPTC4110_0869).
* Spermidine <=> 1,3-Diaminopropane + 4-Aminobutyraldehyde. Spermidine + Oxygen + H2O <=> 1,3-Diaminopropane + 4-Aminobutyraldehyde + Hydrogen peroxide (R01914, EC 1.5.99.6). Catalysed by spermidine dehydrogenase: UPTC4110_1056.
* Spermidine <=> 1,3-Diaminopropane + 4-Aminobutyraldehyde. Spermidine + Acceptor + H2O <=> 1,3-Diaminopropane + 4-Aminobutyraldehyde + Reduced acceptor (R01915, EC 1.5.99.6). Catalysed by spermidine dehydrogenase: UPTC4110_1056.
* Agmatine <=> N1-[(S)-3-amino-3-carboxypropyl]agmatine. N1-[(S)-3-amino-3-carboxypropyl]agmatine + NADP+ + H2O <=> Agmatine + L-Aspartate 4-semialdehyde + NADPH + H+ (R13291, EC 1.5.1.55). Catalysed by carboxyaminopropylagmatine dehydrogenase: UPTC4110_0456.
* N1-[(S)-3-amino-3-carboxypropyl]agmatine <=> N1-(3-Aminopropyl)agmatine. N1-[(S)-3-amino-3-carboxypropyl]agmatine <=> N1-(3-Aminopropyl)agmatine + CO2 (R13284, EC 4.1.1.127). Catalysed by carboxyaminopropylagmatine decarboxylase: nspC (UPTC4110_0350).
* L-Glutamate 5-semialdehyde <=> L-Glutamate. L-Glutamate 5-semialdehyde + NAD+ + H2O <=> L-Glutamate + NADH + H+ (R00245, EC 1.2.1.88). Catalysed by RHH-type transcriptional regulator, proline utilization regulon repressor / proline dehydrogenase / delta 1-pyrroline-5-carboxylate dehydrogenase: putA.
* 3'-Phosphoadenylyl sulfate <=> Adenylyl sulfate. 3'-Phosphoadenylyl sulfate + H2O <=> Adenylyl sulfate + Orthophosphate (R00508, EC 3.1.3.7). Catalysed by 3'(2'), 5'-bisphosphate nucleotidase: cysQ (UPTC4110_0158).
* UDP-L-arabinose <=> UDP-L-arabinofuranose (R09009, EC 5.4.99.9). Catalysed by UDP-galactopyranose mutase: glf.
* sn-Glycerol 3-phosphate <=> Glycerone phosphate. sn-Glycerol 3-phosphate + NAD+ <=> Glycerone phosphate + NADH + H+ (R00842, EC 1.1.1.94). Catalysed by glycerol-3-phosphate dehydrogenase (NAD(P)+): gpsA (UPTC4110_1193).
* sn-Glycerol 3-phosphate <=> Glycerone phosphate. sn-Glycerol 3-phosphate + NADP+ <=> Glycerone phosphate + NADPH + H+ (R00844, EC 1.1.1.94). Catalysed by glycerol-3-phosphate dehydrogenase (NAD(P)+): gpsA.
* sn-Glycerol 3-phosphate <=> 1-Acyl-sn-glycerol 3-phosphate. Acyl phosphate + sn-Glycerol 3-phosphate <=> 1-Acyl-sn-glycerol 3-phosphate + Orthophosphate (R12241, EC 2.3.1.275). Catalysed by acyl phosphate:glycerol-3-phosphate acyltransferase: plsY (UPTC4110_0178).
* 1-Organyl-2-lyso-sn-glycero-3-phosphocholine <=> 1-Radyl-2-acyl-sn-glycero-3-phosphocholine. 1-Radyl-2-acyl-sn-glycero-3-phosphocholine + H2O <=> 1-Organyl-2-lyso-sn-glycero-3-phosphocholine + Carboxylate (R07387, EC 3.1.1.4). Catalysed by phospholipase A1/A2: pldA.
* 1,2-Diacyl-sn-glycerol <=> Phosphatidate. ATP + 1,2-Diacyl-sn-glycerol <=> ADP + Phosphatidate (R02240, EC 2.7.1.107). Catalysed by diacylglycerol kinase (ATP): dgkA (UPTC4110_0045).
* CDP-diacylglycerol <=> Phosphatidylglycerophosphate. CDP-diacylglycerol + sn-Glycerol 3-phosphate <=> CMP + Phosphatidylglycerophosphate (R01801, EC 2.7.8.5). Catalysed by CDP-diacylglycerol---glycerol-3-phosphate 3-phosphatidyltransferase: pgsA (UPTC4110_0635).
* Phosphatidylglycerophosphate <=> Phosphatidylglycerol. Phosphatidylglycerophosphate + H2O <=> Phosphatidylglycerol + Orthophosphate (R02029, EC 3.1.3.27). Catalysed by phosphatidylglycerophosphatase A: pgpA (UPTC4110_0244).
* D-Glucose 6-phosphate <=> D-Fructose 6-phosphate (R00771, EC 5.3.1.9). Catalysed by glucose-6-phosphate isomerase: pgi.
* D-Ornithine <=> 5-Amino-2-oxopentanoic acid. D-Ornithine + 2-Oxo acid <=> 5-Amino-2-oxopentanoic acid + D-Amino acid (R02459, EC 2.6.1.21). Catalysed by D-alanine transaminase: UPTC4110_1158.
* Cys-Gly <=> Glycine + L-Cysteine. Cys-Gly + H2O <=> L-Cysteine + Glycine (R00899, EC 3.4.11.1, 3.4.13.-). Catalysed by leucyl aminopeptidase: UPTC4110_0693; dipeptidase D: UPTC4110_0570.
* R-S-Cysteinylglycine <=> S-Substituted L-cysteine. R-S-Cysteinylglycine + H2O <=> S-Substituted L-cysteine + Glycine (R04951, EC 3.4.11.1, 3.4.13.-). Catalysed by leucyl aminopeptidase: UPTC4110_0693; dipeptidase D: UPTC4110_0570.
* L-Fuculose 1-phosphate <=> Glycerone phosphate. L-Fuculose 1-phosphate <=> Glycerone phosphate + (S)-Lactaldehyde (R02262, EC 4.1.2.17). Catalysed by L-fuculose-phosphate aldolase: UPTC4110_1163.
* Nitroalkane <=> Nitrite. Ethylnitronate + Oxygen + Reduced FMN <=> Acetaldehyde + Nitrite + FMN + H2O (R00025, EC 1.13.12.16). Catalysed by nitronate monooxygenase: npd (UPTC4110_0628).
* L-Asparagine <=> L-Aspartate. L-Asparagine + H2O <=> L-Aspartate + Ammonia (R00485, EC 3.5.1.1). Catalysed by L-asparaginase: ansB (UPTC4110_0082), UPTC4110_0465; L-asparaginase / beta-aspartyl-peptidase: UPTC4110_1370.
* Nitrile <=> Ammonia. Nitrile + 2 H2O <=> Carboxylate + Ammonia (R00540, EC 3.5.5.1). Catalysed by nitrilase: UPTC4110_1140.
* ITP <=> IMP. ITP + H2O <=> IMP + Diphosphate (R00720, EC 3.6.1.66). Catalysed by XTP/dITP diphosphohydrolase: UPTC4110_1264.
* ITP <=> IDP. ATP + IDP <=> ADP + ITP (R00722, EC 2.7.4.6). Catalysed by nucleoside-diphosphate kinase: ndk.
* Ethanol <=> Acetaldehyde. Ethanol + NADP+ <=> Acetaldehyde + NADPH + H+ (R00746, EC 1.1.1.2). Catalysed by alcohol dehydrogenase (NADP+): UPTC4110_0338.
* Deoxycytidine <=> dCMP. dCMP + H2O <=> Deoxycytidine + Orthophosphate (R01664, EC 3.1.3.5). Catalysed by 5'/3'-nucleotidase: surE.
* (R)-S-Lactoylglutathione <=> (R)-Lactate. (R)-S-Lactoylglutathione + H2O <=> Glutathione + (R)-Lactate (R01736, EC 3.1.2.6). Catalysed by hydroxyacylglutathione hydrolase: UPTC4110_0873.
* 2-Keto-D-gluconic acid <=> D-Gluconic acid. D-Gluconic acid + FAD <=> 2-Keto-D-gluconic acid + FADH2 (R01741, EC 1.1.99.3). Catalysed by gluconate 2-dehydrogenase alpha chain: UPTC4110_0335; gluconate 2-dehydrogenase gamma chain: UPTC4110_0334.
* Arachidonate <=> Phosphatidylcholine. Phosphatidylcholine + H2O <=> 1-Acyl-sn-glycero-3-phosphocholine + Arachidonate (R01317, EC 3.1.1.4). Catalysed by phospholipase A1/A2: pldA.
* Nicotinamide-beta-riboside <=> Nicotinamide D-ribonucleotide. Nicotinamide D-ribonucleotide + H2O <=> Nicotinamide-beta-riboside + Orthophosphate (R02323, EC 3.1.3.5). Catalysed by 5'/3'-nucleotidase: surE.
* Nicotinamide D-ribonucleotide <=> NAD+. ATP + Nicotinamide D-ribonucleotide <=> Diphosphate + NAD+ (R00137, EC 2.7.7.18). Catalysed by nicotinate-nucleotide adenylyltransferase: nadD.
* Nicotinamide D-ribonucleotide <=> Nicotinate D-ribonucleotide. Nicotinamide D-ribonucleotide + H2O <=> Nicotinate D-ribonucleotide + Ammonia (R02322, EC 3.5.1.42). Catalysed by nicotinamide-nucleotide amidase: cinA (UPTC4110_1145).
* Deoxyuridine <=> dUMP. dUMP + H2O <=> Deoxyuridine + Orthophosphate (R02102, EC 3.1.3.5). Catalysed by 5'/3'-nucleotidase: surE.
* beta-D-Fructose 6-phosphate <=> alpha-D-Glucose 6-phosphate. alpha-D-Glucose 6-phosphate <=> beta-D-Fructose 6-phosphate (R02740, EC 5.3.1.9). Catalysed by glucose-6-phosphate isomerase: pgi.
* 3-Oxoacyl-[acyl-carrier protein] <=> (3R)-3-Hydroxyacyl-[acyl-carrier protein]. (3R)-3-Hydroxyacyl-[acyl-carrier protein] + NADP+ <=> 3-Oxoacyl-[acyl-carrier protein] + NADPH + H+ (R02767, EC 1.1.1.100). Catalysed by 3-oxoacyl-[acyl-carrier protein] reductase: fabG.
* (3R)-3-Hydroxyacyl-[acyl-carrier protein] <=> trans-2,3-Dehydroacyl-[acyl-carrier protein]. (3R)-3-Hydroxyacyl-[acyl-carrier protein] <=> trans-2,3-Dehydroacyl-[acyl-carrier protein] + H2O (R10208, EC 4.2.1.59). Catalysed by 3-hydroxyacyl-[acyl-carrier-protein] dehydratase: fabZ.
* UDP-N-acetylmuramoyl-L-alanine <=> UDP-N-acetylmuramoyl-L-alanyl-D-glutamate. ATP + UDP-N-acetylmuramoyl-L-alanine + D-Glutamate <=> ADP + Orthophosphate + UDP-N-acetylmuramoyl-L-alanyl-D-glutamate (R02783, EC 6.3.2.9). Catalysed by UDP-N-acetylmuramoylalanine--D-glutamate ligase: murD (UPTC4110_0272).
* UDP-N-acetylmuramoyl-L-alanyl-gamma-D-glutamyl-L-lysine <=> UDPMurNAc(oyl-L-Ala-D-gamma-Glu-L-Lys-D-Ala-D-Ala). ATP + UDP-N-acetylmuramoyl-L-alanyl-gamma-D-glutamyl-L-lysine + D-Alanyl-D-alanine <=> ADP + Orthophosphate + UDPMurNAc(oyl-L-Ala-D-gamma-Glu-L-Lys-D-Ala-D-Ala) (R04573, EC 6.3.2.10). Catalysed by UDP-N-acetylmuramoyl-tripeptide--D-alanyl-D-alanine ligase: murF.
* UDPMurNAc(oyl-L-Ala-D-gamma-Glu-L-Lys-D-Ala-D-Ala) <=> MurAc(oyl-L-Ala-D-gamma-Glu-L-Lys-D-Ala-D-Ala)-diphospho-undecaprenol. UDPMurNAc(oyl-L-Ala-D-gamma-Glu-L-Lys-D-Ala-D-Ala) + di-trans,poly-cis-Undecaprenyl phosphate <=> UMP + MurAc(oyl-L-Ala-D-gamma-Glu-L-Lys-D-Ala-D-Ala)-diphospho-undecaprenol (R05629, EC 2.7.8.13). Catalysed by phospho-N-acetylmuramoyl-pentapeptide-transferase: mraY.
* MurAc(oyl-L-Ala-D-gamma-Glu-L-Lys-D-Ala-D-Ala)-diphospho-undecaprenol <=> Undecaprenyl-diphospho-N-acetylmuramoyl-(N-acetylglucosamine)-L-alanyl-gamma-D-glutamyl-L-lysyl-D-alanyl-D-alanine. MurAc(oyl-L-Ala-D-gamma-Glu-L-Lys-D-Ala-D-Ala)-diphospho-undecaprenol + UDP-N-acetyl-alpha-D-glucosamine <=> Undecaprenyl-diphospho-N-acetylmuramoyl-(N-acetylglucosamine)-L-alanyl-gamma-D-glutamyl-L-lysyl-D-alanyl-D-alanine + UDP (R05662, EC 2.4.1.227). Catalysed by UDP-N-acetylglucosamine--N-acetylmuramyl-(pentapeptide) pyrophosphoryl-undecaprenol N-acetylglucosamine transferase: murG.
* XTP <=> Xanthosine 5'-phosphate. XTP + H2O <=> Xanthosine 5'-phosphate + Diphosphate (R02720, EC 3.6.1.66). Catalysed by XTP/dITP diphosphohydrolase: UPTC4110_1264.
* Pantetheine <=> Pantetheine 4'-phosphate. ATP + Pantetheine <=> ADP + Pantetheine 4'-phosphate (R02971, EC 2.7.1.33). Catalysed by type III pantothenate kinase: coaX.
* UDP-N-acetylmuramoyl-L-alanine <=> UDP-N-acetylmuramate. ATP + UDP-N-acetylmuramate + L-Alanine <=> ADP + Orthophosphate + UDP-N-acetylmuramoyl-L-alanine (R03193, EC 6.3.2.8). Catalysed by UDP-N-acetylmuramate--alanine ligase: murC (UPTC4110_1139).
* 3'-AMP <=> Adenosine. 3'-AMP + H2O <=> Adenosine + Orthophosphate (R01562, EC 3.1.3.6). Catalysed by 5'/3'-nucleotidase: surE.
* 3'-UMP <=> Uridine. 3'-UMP + H2O <=> Uridine + Orthophosphate (R01877, EC 3.1.3.6). Catalysed by 5'/3'-nucleotidase: surE.
* Carbamate <=> Carbamoyl phosphate. ATP + Carbamate <=> ADP + Carbamoyl phosphate (R01395, EC 6.3.5.5). Catalysed by carbamoyl-phosphate synthase large subunit: carB; carbamoyl-phosphate synthase small subunit: carA.
* D-Allose 6-phosphate <=> D-Allulose 6-phosphate (R09030, EC 5.3.1.6). Catalysed by ribose 5-phosphate isomerase B: rpiB.
* Hydrogen selenide <=> Selenophosphoric acid. ATP + Hydrogen selenide + H2O <=> AMP + Selenophosphoric acid + Orthophosphate (R03595, EC 2.7.9.3). Catalysed by selenide, water dikinase: selD (UPTC4110_0358).
* Selenophosphoric acid <=> L-Selenocysteinyl-tRNA(Sec). L-Seryl-tRNA(Sec) + Selenophosphoric acid <=> L-Selenocysteinyl-tRNA(Sec) + Orthophosphate (R08219, EC 2.9.1.1). Catalysed by L-seryl-tRNA(Ser) seleniumtransferase: selA (UPTC4110_1272).
* Linoleate <=> Phosphatidylcholine. Phosphatidylcholine + H2O <=> 1-Acyl-sn-glycero-3-phosphocholine + Linoleate (R07064, EC 3.1.1.4). Catalysed by phospholipase A1/A2: pldA.
* Glutaminyl-tRNA <=> L-Glutamyl-tRNA(Gln). Glutaminyl-tRNA + L-Glutamate + Orthophosphate + ADP <=> L-Glutamyl-tRNA(Gln) + L-Glutamine + ATP + H2O (R03905, EC 6.3.5.7). Catalysed by aspartyl-tRNA(Asn)/glutamyl-tRNA(Gln) amidotransferase subunit A: gatA (UPTC4110_1143); aspartyl-tRNA(Asn)/glutamyl-tRNA(Gln) amidotransferase subunit B: gatB (UPTC4110_1194); aspartyl-tRNA(Asn)/glutamyl-tRNA(Gln) amidotransferase subunit C: gatC (UPTC4110_0488).
* L-Glutamyl-tRNA(Gln) <=> L-Glutamate. ATP + L-Glutamate + tRNA(Gln) <=> AMP + Diphosphate + L-Glutamyl-tRNA(Gln) (R03651, EC 6.1.1.24). Catalysed by nondiscriminating glutamyl-tRNA synthetase: gltX1.
* 3'-CMP <=> Cytidine. 3'-CMP + H2O <=> Cytidine + Orthophosphate (R02370, EC 3.1.3.6). Catalysed by 5'/3'-nucleotidase: surE.
* L-Selenocystathionine <=> Selenohomocysteine. L-Selenocystathionine + H2O <=> Selenohomocysteine + Ammonia + Pyruvate (R04941, EC 4.4.1.13). Catalysed by cysteine-S-conjugate beta-lyase: metC.
* L-Selenomethionine <=> Selenomethionyl-tRNA(Met). ATP + L-Selenomethionine + tRNA(Met) <=> AMP + Diphosphate + Selenomethionyl-tRNA(Met) (R04773, EC 6.1.1.10). Catalysed by methionyl-tRNA synthetase: metS (UPTC4110_0742).
* Guanosine 3'-phosphate <=> Guanosine. Guanosine 3'-phosphate + H2O <=> Guanosine + Orthophosphate (R02148, EC 3.1.3.6). Catalysed by 5'/3'-nucleotidase: surE.
* 1-(1-Alkenyl)-sn-glycero-3-phosphoethanolamine <=> O-1-Alk-1-enyl-2-acyl-sn-glycero-3-phosphoethanolamine. O-1-Alk-1-enyl-2-acyl-sn-glycero-3-phosphoethanolamine + H2O <=> 1-(1-Alkenyl)-sn-glycero-3-phosphoethanolamine + Carboxylate (R07379, EC 3.1.1.4). Catalysed by phospholipase A1/A2: pldA.
* L-Allothreonine <=> L-2-Amino-3-oxobutanoic acid. L-Allothreonine + NADP+ <=> L-2-Amino-3-oxobutanoic acid + NADPH + H+ (R10851, EC 1.1.1.381). Catalysed by 3-hydroxy acid dehydrogenase / malonic semialdehyde reductase: UPTC4110_0947.
* (S)-2-Aminobutanoate <=> 2-Oxobutanoate. (S)-2-Aminobutanoate + 2-Oxoglutarate <=> 2-Oxobutanoate + L-Glutamate (R10991, EC 2.6.1.42). Catalysed by branched-chain amino acid aminotransferase: ilvE.
* H. pylori KDO2-lipid IVA <=> Stearoyl-KDO2-lipid IVA. Octadecanoyl-[acyl-carrier protein] + H. pylori KDO2-lipid IVA <=> Stearoyl-KDO2-lipid IVA + Acyl-carrier protein (R12193, EC 2.3.1.-). Catalysed by Kdo2-lipid IVA lauroyltransferase/acyltransferase: waaM.
* Acyl-[acyl-carrier protein] <=> Acyl phosphate. Acyl-[acyl-carrier protein] + Orthophosphate <=> Acyl phosphate + Acyl-carrier protein (R12240, EC 2.3.1.274). Catalysed by phosphate acyltransferase: plsX (UPTC4110_1313).
* Acyl-[acyl-carrier protein] + Malonyl-[acyl-carrier protein] <=> 3-Oxoacyl-[acyl-carrier protein] + CO2 + Acyl-carrier protein (R02768, EC 2.3.1.179). Catalysed by 3-oxoacyl-[acyl-carrier-protein] synthase II: fabF.

Other genes on the map
* ccoN (UPTC4110_0370): cytochrome c oxidase CcoNOPQ, cbb3-type, subunit I [K00404; EC 7.1.1.9]
* ccoO (UPTC4110_0371): cytochrome c oxidase CcoNOPQ, cbb3-type, membrane-bound monoheme cytochrome c subunit II [K00405]
* ccoP (UPTC4110_0373): cytochrome c oxidase CcoNOPQ, cbb3-type, membrane-bound monoheme cytochrome c subunit III [K00406]
* ccoQ (UPTC4110_0372): cytochrome c oxidase CcoNOPQ, cbb3-type, subunit IV [K00407]
* petA (UPTC4110_1078): ubiquinol cytochrome c oxidoreductase PetABC, 2Fe-2S subunit [K00411; EC 7.1.1.8]
* petB (UPTC4110_1077): ubiquinol cytochrome c oxidoreductase PetABC, cytochrome b subunit [K00412]
* petC (UPTC4110_1076): ubiquinol cytochrome c oxidoreductase PetABC, membrane-bound cytochrome c subunit [K00413]
* atpB (UPTC4110_1195): ATP synthase, F0 complex, a subunit [K02108]
* atpF' (UPTC4110_0188): ATP synthase, F0 complex, b' subunit [K02109]
* atpF (UPTC4110_0189): ATP synthase, F0 complex, b subunit [K02109]
* atpE (UPTC4110_1188): ATP synthase, F0 complex, c subunit [K02110]
* atpA (UPTC4110_0191): ATP synthase, F1 complex, alpha subunit [K02111; EC 7.1.2.2, 7.2.2.1]
* atpD (UPTC4110_0193): ATP synthase, F1 complex, beta subunit [K02112; EC 7.1.2.2, 7.2.2.1]
* atpH (UPTC4110_0190): ATP synthase, F1 complex, delta subunit [K02113]
* atpC (UPTC4110_0194): ATP synthase, F1 complex, epsilon subunit [K02114]
* atpG (UPTC4110_0192): ATP synthase, F1 complex, gamma subunit [K02115]
* waaC (UPTC4110_1232): heptosyltransferase I [K02841; EC 2.4.99.23]
* waaF (UPTC4110_1215): heptosyltransferase II [K02843; EC 2.4.99.24]
* ftsI (UPTC4110_1046): cell division protein FtsI / penicillin-binding protein [K03587; EC 3.4.16.4]
* ndh (UPTC4110_0883): NADH:quinone oxidoreductase II [K03885; EC 1.6.5.9]
* pbpA (UPTC4110_1053): penicillin-binding protein 1A [K05366; EC 2.4.99.28, 3.4.16.4]
* pbpB (UPTC4110_1472): penicillin-binding protein 1C [K05367; EC 2.4.99.28]
* mrdA (UPTC4110_0672): penicillin-binding protein 2 [K05515; EC 3.4.16.4]
* cccA (UPTC4110_0477): periplasmic monoheme cytochrome c553 [K08738]

The pathway described above: Metabolic pathways - Campylobacter lari CCUG 22395
KEGG pathway clq01100

Modules complete in this genome
* Valine/isoleucine biosynthesis, pyruvate => valine / 2-oxobutanoate => isoleucine (M00019)
* Serine biosynthesis, glycerate-3P => serine (M00020)
* Cysteine biosynthesis, serine => cysteine (M00021)
* Shikimate pathway, phosphoenolpyruvate + erythrose-4P => chorismate (M00022)
* Histidine biosynthesis, PRPP => histidine (M00026)
* Adenine ribonucleotide biosynthesis, IMP => ADP,ATP (M00049)
* Guanine ribonucleotide biosynthesis, IMP => GDP,GTP (M00050)
* Pyrimidine ribonucleotide biosynthesis, UMP => UDP/UTP,CDP/CTP (M00052)
* Cytochrome c oxidase, cbb3-type (M00156)
* Deoxyribonucleotide biosynthesis, ADP/GDP/CDP/UDP => dATP/dGTP/dCTP/dUTP (M00053)
* CMP-KDO biosynthesis, ribulose-5P => CMP-KDO (M00063)
* ADP-LDmanHep biosynthesis, sedoheptulose-7P => ADP-LDmanHep (M00064)
* NADH:quinone oxidoreductase, prokaryotes (M00144)
* Glycolysis, core module involving three-carbon compounds (M00002)
* Gluconeogenesis, oxaloacetate => fructose-6P (M00003)
* PRPP biosynthesis, ribose-5P => PRPP (M00005)
* Pentose phosphate pathway, non-oxidative phase, fructose-6P => ribose-5P (M00007)
* Threonine biosynthesis, aspartate => homoserine => threonine (M00018)
* Coenzyme A biosynthesis, pantothenate => CoA (M00120)
* Heme biosynthesis, plants and bacteria, glutamate => heme (M00121)
* Biotin biosynthesis, pimeloyl-ACP/CoA => biotin (M00123)
* Cytochrome bc1 complex respiratory unit (M00151)
* Dissimilatory nitrate reduction, nitrate => ammonia (M00530)
* Isoleucine biosynthesis, threonine => 2-oxobutanoate => isoleucine (M00570)
* F-type ATPase, prokaryotes and chloroplasts (M00157)
* Phosphate acetyltransferase-acetate kinase pathway, acetyl-CoA => acetate (M00579)
* Fatty acid biosynthesis, initiation (M00082)
* Pyruvate oxidation, pyruvate => acetyl-CoA (M00307)
* Phosphatidylcholine (PC) biosynthesis, PE => PC (M00091)
* Phosphatidylethanolamine (PE) biosynthesis, PA => PS => PE (M00093)
* Molybdenum cofactor biosynthesis, GTP => molybdenum cofactor (M00880)
* Menaquinone biosynthesis, modified futalosine pathway (M00931)
* Proline degradation, proline => glutamate (M00970)
* UDP-GlcNAc biosynthesis, prokaryotes, Fru-6P => UDP-GlcNAc (M00909)
* Thiamine salvage pathway, HMP/HET => TMP (M00899)
* UDP-MurNAc biosynthesis, Fru-6P => UDP-MurNAc (M00995)
* PreQ1 biosynthesis, GTP => 7-Aminomethyl-7-deazaguanine (M00988)
* CMP-Pse5Ac7Ac biosynthesis, UDP-GlcNAc => CMP-Pse5Ac7Ac (M01007)
* UDP-BacNAc4NAc biosynthesis, UDP-GlcNAc => UDP-BacNAc4NAc (M01010)
* UDP-Galf biosynthesis, UDP-Glc => UDP-Galf (M01004)
